Cardiolipin Biosynthesis CL(11:0/13:0/i-22:0/i-24:0) (PW260121)

Organism: Mus musculus
Category: Metabolic
Propagated by homology from PW185621

Reactions among these elements
1. Dihydroxyacetone phosphate + NADH => Glycerol 3-phosphate + NAD; enzyme: Glycerol-3-phosphate dehydrogenase [NAD(+)], cytoplasmic (Gpd1)

Proteins
Glycerol-3-phosphate dehydrogenase [NAD(+)], cytoplasmic (Gpd1, P13707); Glycerol-3-phosphate dehydrogenase [NAD(+)], cytoplasmic (Gpd1, Q5DTS5); 1-Acyl-sn-glycerol-3-phosphate acyltransferase epsilon (Agpat5, Q9D1E8); 1-acyl-sn-glycerol-3-phosphate acyltransferase epsilon (Agpat5, Q8CGN6); Phosphatidate cytidylyltransferase 2 (Cds2, Q99L43); Phosphatidate cytidylyltransferase 2 (Cds2, Q6NSU1); CDP-diacylglycerol--glycerol-3-phosphate 3-phosphatidyltransferase, mitochondrial (Pgs1, Q8BHF7); CDP-diacylglycerol--glycerol-3-phosphate 3-phosphatidyltransferase, mitochondrial (Pgs1, Q8R4R7); Phosphatidylglycerophosphatase and protein-tyrosine phosphatase 1 (Ptpmt1, Q66GT5); Phosphatidylglycerophosphatase and protein-tyrosine phosphatase 1 (Ptpmt1, Q9D622); Glycerol-3-phosphate acyltransferase; Cardiolipin synthase

Genes in the diagram
Gpam, Crls1

Metabolites
CDP-DG(i-22:0/i-24:0); Coenzyme A; Cytidine monophosphate; Cytidine triphosphate; Dihydroxyacetone phosphate; Glycerol 3-phosphate; Hydrogen Ion; NAD; NADH; PG(16:0/16:0); Phosphate; Pyrophosphate; Tridecanoyl-CoA; Undecanoyl-CoA; Water

Description
Cardiolipin (CL) is an important component of the inner mitochondrial membrane where it constitutes about 20% of the total lipid composition. It is essential for the optimal function of numerous enzymes that are involved in mitochondrial energy metabolism (Wikipedia). Cardiolipin biosynthesis occurs mainly in the mitochondria, but there also exists an alternative synthesis route for CDP-diacylglycerol that takes place in the endoplasmic reticulum. This second route may supplement this pathway. All membrane-localized enzymes are coloured dark green in the image. First, dihydroxyacetone phosphate (or glycerone phosphate) from glycolysis is used by the cytosolic enzyme glycerol-3-phosphate dehydrogenase [NAD(+)] to synthesize sn-glycerol 3-phosphate. Second, the mitochondrial outer membrane enzyme glycerol-3-phosphate acyltransferase esterifies an acyl-group to the sn-1 position of sn-glycerol 3-phosphate to form 1-acyl-sn-glycerol 3-phosphate (lysophosphatidic acid or LPA). Third, the enzyme 1-acyl-sn-glycerol-3-phosphate acyltransferase converts LPA into phosphatidic acid (PA or 1,2-diacyl-sn-glycerol 3-phosphate) by esterifying an acyl-group to the sn-2 position of the glycerol backbone. PA is then transferred to the inner mitochondrial membrane to continue cardiolipin synthesis. Fourth, magnesium-dependent phosphatidate cytidylyltransferase catalyzes the conversion of PA into CDP-diacylglycerol. Fifth, CDP-diacylglycerol--glycerol-3-phosphate 3-phosphatidyltransferase synthesizes phosphatidylglycerophosphate (PGP). Sixth, phosphatidylglycerophosphatase and protein-tyrosine phosphatase dephosphorylates PGP to form phosphatidylglycerol (PG). Last, cardiolipin synthase catalyzes the synthesis of cardiolipin by transferring a phosphatidyl group from a second CDP-diacylglycerol to PG. It requires a divalent metal cation cofactor.